# De Novo Triacylglycerol Biosynthesis TG(18:0/14:1(9Z)/14:1(9Z)) (SMP0152277, PW153946)

Organism: Bos taurus
Category: Metabolite Pathway / Metabolic
Propagated by homology from SMP0018399

## Description
A triglyceride (TG, triacylglycerol, TAG, or triacylglyceride) is an ester derived from glycerol and three fatty acids. Triglycerides are the main constituents of body fat in humans and other animals, as well as vegetable fat. They are also present in the blood to enable the bidirectional transference of adipose fat and blood glucose from the liver, and are a major component of human skin oils. (Wikipedia) De novo biosynthesis of triglycerides is also known as the phosphatidic acid pathway, and it is mainly associated with the liver and adipose tissue. All membrane-localized enzymes are coloured dark green in the image. First, dihydroxyacetone phosphate (or glycerone phosphate) from glycolysis is used by the cytosolic enzyme glycerol-3-phosphate dehydrogenase [NAD(+)] to synthesize sn-glycerol 3-phosphate. Second, the mitochondrial outer membrane enzyme glycerol-3-phosphate acyltransferase esterifies an acyl-group to the sn-1 position of sn-glycerol 3-phosphate to form 1-acyl-sn-glycerol 3-phosphate (lysophosphatidic acid or LPA). The next three steps are localized to the endoplasmic reticulum membrane. The enzyme 1-acyl-sn-glycerol-3-phosphate acyltransferase converts LPA into phosphatidic acid (1,2-diacyl-sn-glycerol 3-phosphate) by esterifying an acyl-group to the sn-2 position of the glycerol backbone. Next, magnesium-dependent phosphatidate phosphatase catalyzes the conversion of phosphatidic acid into diacylglycerol. Last, the enzyme diacylglycerol O-acyltransferase synthesizes triacylglycerol from diacylglycerol and a fatty acyl-CoA.

## Proteins
Glycerol-3-phosphate dehydrogenase [NAD(+)], cytoplasmic (GPD1, Q5EA88)

## Metabolites
Coenzyme A; DG(18:0/14:1(9Z)/0:0); Dihydroxyacetone phosphate; Glycerol 3-phosphate; Hydrogen Ion; LysoPA(18:0/0:0); Myristoleoyl-CoA; NAD; NADH; PA(18:0/14:1(9Z)); Phosphate; Stearoyl-CoA; TG(18:0/14:1(9Z)/14:1(9Z)); Water

## Reactions among these elements
1. Dihydroxyacetone phosphate + NADH => Glycerol 3-phosphate + NAD; catalyst: Glycerol-3-phosphate dehydrogenase [NAD(+)], cytoplasmic (GPD1)
2. Stearoyl-CoA + Glycerol 3-phosphate => Coenzyme A + LysoPA(18:0/0:0); catalyst: Glycerol-3-phosphate acyltransferase (GNPAT), glycerol-3-phosphate acyltransferase
3. LysoPA(18:0/0:0) + Myristoleoyl-CoA => Coenzyme A + PA(18:0/14:1(9Z)); catalyst: 1-Acyl-sn-glycerol-3-phosphate acyltransferase
4. PA(18:0/14:1(9Z)) + Water => DG(18:0/14:1(9Z)/0:0) + Phosphate; catalyst: Phosphatidate phosphatase
5. DG(18:0/14:1(9Z)/0:0) + Myristoleoyl-CoA => TG(18:0/14:1(9Z)/14:1(9Z)) + Coenzyme A; catalyst: Diacylglycerol O-acyltransferase

## References
PMID 16305752, PMID 16276094, PMID 11860120, PMID 19393038, PMID 11827942, PMID 12077321